One subsystem of Model Exported from COBRA Toolbox (hongzhonglu/yeast_GEM_multi_omics_analysis), a genome-scale metabolic model of Saccharomyces cerevisiae S288C: 10 reactions and 7 genes.

reaction | equation | compartment | EC | gene rule | PMID
4-amino-5-hydroxymethyl-2-methylpyrimidine synthetase | 5'-phosphoribosyl-5-aminoimidazole => 4-amino-5-hydroxymethyl-2-methylpyrimidine + glycolaldehyde + H+ + phosphate | cytoplasm | - | THI5 | -
hydroxymethylpyrimidine kinase (ATP) | 4-amino-5-hydroxymethyl-2-methylpyrimidine + ATP => 4-amino-2-methyl-5-phosphomethylpyrimidine + ADP + H+ | cytoplasm | - | THI20 or THI21 or THI22 | -
phosphomethylpyrimidine kinase | 4-amino-2-methyl-5-phosphomethylpyrimidine + ATP => 4-amino-2-methyl-5-diphosphomethylpyrimidine + ADP | cytoplasm | - | THI20 or THI21 or THI22 | -
thiamine-phosphate diphosphorylase | 4-amino-2-methyl-5-diphosphomethylpyrimidine + 4-methyl-5-(2-phosphonooxyethyl)thiazole + H+ => diphosphate + TMP | cytoplasm | - | THI6 | -
thiamine-phosphate kinase | ATP + TMP => ADP + TDP | cytoplasm | - | - | -
thiaminase | H2O + thiamine => 4-amino-5-hydroxymethyl-2-methylpyrimidine + 5-(2-hydroxyethyl)-4-methylthiazole + H+ | cytoplasm | - | - | -
thiazole phosphate synthesis (ribose 5-phosphate) | H+ + L-cysteine + L-glycine + O-acetyl-L-homoserine + ribose-5-phosphate => 4-methyl-5-(2-phosphonooxyethyl)thiazole + acetate + ammonium + carbon dioxide + gamma-aminobutyrate + 3 H2O + pyruvate | cytoplasm | - | - | -
thiazole phosphate synthesis (xylulose 5-phosphate) | D-xylulose 5-phosphate + H+ + L-cysteine + L-glycine + O-acetyl-L-homoserine => 4-methyl-5-(2-phosphonooxyethyl)thiazole + acetate + ammonium + carbon dioxide + gamma-aminobutyrate + 3 H2O + pyruvate | cytoplasm | - | - | -
L-cysteine:sulfur-acceptor sulfurtransferase | (sulfur carrier)-H + L-cysteine <=> L-alanine + (sulfur carrier)-SH | cytoplasm | - | NFS1 | -
farnesyl diphosphatase | farnesyl diphosphate + H2O => diphosphate + farnesol | cytoplasm | - | PHO8 | -

Genes: THI20, THI21, THI22, THI6, THI5, NFS1, PHO8

Subsystem: Thiamine metabolism